SRR9275342.asm1 (Gibbons-Lab/2021_microbiome_course_data): Inorganic Ion Transport and Metabolism
Organism: an organism or community that the file does not name
46 reactions and 42 genes.
The model file names no subsystems; reactions are grouped by the subsystem or pathway that their identifiers have in BiGG, VMH, KEGG or MetaCyc, so a group may be only a fragment of its pathway.

1. Copper (Cu+2) ABC transporter (periplasm) (CU2abcpp), EC 3.6.3.4
   ATP [cytosol] + Copper [cytosol] + H2O [cytosol] → ADP [cytosol] + Copper [periplasm] + H+ [cytosol] + Phosphate [cytosol]
   Genes: k141_30_64 or k141_5_59
   Rhea 10376, 10377; MetaNetX MNXR96950

2. Iron transport from ferric-dicitrate via ABC system (periplasm) (FE3DCITabcpp)
   ATP [cytosol] + Fe(III)dicitrate [periplasm] + H2O [cytosol] → ADP [cytosol] + 2 Citrate [cytosol] + Iron (Fe3+) [cytosol] + H+ [cytosol] + Phosphate [cytosol]
   Genes: k141_12_182 or k141_30_646
   MetaNetX MNXR99508

3. Iron (III) transport via ABC system (periplasm to cytoplasm) (FE3abcpp), EC 3.6.3.30
   ATP [cytosol] + Iron (Fe3+) [periplasm] + H2O [cytosol] → ADP [cytosol] + Iron (Fe3+) [cytosol] + H+ [cytosol] + Phosphate [cytosol]
   Genes: k141_26_42 or (k141_26_42 and k141_30_417)
   Rhea 12332, 12333; MetaNetX MNXR99525

4. Fe-enterobactin transport via ABC system (periplasm) (FEENTERabcpp), EC 3.6.3.34
   ATP [cytosol] + Fe-enterobactin [periplasm] + H2O [cytosol] → ADP [cytosol] + Fe-enterobactin [cytosol] + H+ [cytosol] + Phosphate [cytosol]
   MetaNetX MNXR99546

5. Fe-enterobactin reduction (Fe(III)-unloading) (FEENTERR1)
   FADH2 + 2 Fe-enterobactin → 2 Enterochelin + FAD + 2 Fe2+ + 2 H+  (cytosol)
   MetaNetX MNXR99543

6. Iron (Fe+2) transport out via proton antiport (periplasm) (FE2t3pp)
   Fe2+ [cytosol] + H+ [periplasm] → Fe2+ [periplasm] + H+ [cytosol]
   Rhea 29439, 29440; MetaNetX MNXR99506

7. Iron (II) transport via ABC system (periplasm) (FE2abcpp)
   ATP [cytosol] + Fe2+ [periplasm] + H2O [cytosol] → ADP [cytosol] + Fe2+ [cytosol] + H+ [cytosol] + Phosphate [cytosol]
   Genes: k141_30_623 or (k141_30_692 and k141_30_693)
   MetaNetX MNXR99504

8. Iron (II) transport in via proton symport (periplasm) (FE2t2pp)
   Fe2+ [periplasm] + H+ [periplasm] → Fe2+ [cytosol] + H+ [cytosol]
   Genes: k141_33_155
   Rhea 29579, 29580; MetaNetX MNXR99501

9. Enterochelin transport (secretion periplasm) (FEENTERtex)
   Enterochelin [periplasm] + H+ [periplasm] → Enterochelin [extracellular space] + H+ [cytosol]
   MetaNetX MNXR99548

10. Hydrogen sulfide oxidation (H2SO)
   Hydrogen sulfide + 2 O2 → 2 H+ + Sulfate  (cytosol)
   Genes: none (spontaneous)
   MetaNetX MNXR100493

11. Mercury (Hg+2) ABC transporter (periplasm) (HG2abcpp)
   ATP [cytosol] + H2O [cytosol] + Mercury charged 2 [cytosol] → ADP [cytosol] + H+ [cytosol] + Mercury charged 2 [periplasm] + Phosphate [cytosol]
   Genes: k141_30_64 or k141_5_59
   MetaNetX MNXR100623

12. Magnesium (Mg+2) ABC transporter (ubtake, periplasm) (MG2uabcpp), EC 3.6.3.2
   ATP [cytosol] + H2O [cytosol] + Magnesium [periplasm] → ADP [cytosol] + H+ [cytosol] + Magnesium [cytosol] + Phosphate [cytosol]
   Genes: k141_13_13 or k141_21_29
   Rhea 10260, 10261; MetaNetX MNXR101505

13. Sodium proton antiporter (H:NA is 2) (periplasm) (NAt3_2pp)
   2 H+ [periplasm] + Sodium [cytosol] → 2 H+ [cytosol] + Sodium [periplasm]
   Genes: k141_30_597
   Rhea 29251, 29252; MetaNetX MNXR101915

14. Sodium transport out via proton antiport (cytoplasm to periplasm) (NAt3pp)
   H+ [periplasm] + Sodium [cytosol] → H+ [cytosol] + Sodium [periplasm]
   Genes: k141_30_120
   Rhea 29419, 29420; MetaNetX MNXR101803

15. Ammonia reversible transport (periplasm) (NH4tpp)
   Ammonium [periplasm] ⇌ Ammonium [cytosol]
   Genes: k141_30_121 (can also be spontaneous)
   Rhea 28747, 28748; MetaNetX MNXR101950

16. O2 transport via diffusion (periplasm) (O2tpp)
   O2 [periplasm] ⇌ O2 [cytosol]
   Genes: none (spontaneous)
   MetaNetX MNXR102090

17. Phosphate transport via ABC system (uptake, periplasm) (PIuabcpp), EC 3.6.3.27
   ATP [cytosol] + H2O [cytosol] + Phosphate [periplasm] → ADP [cytosol] + H+ [cytosol] + 2 Phosphate [cytosol]
   Genes: (k141_30_283 and k141_30_285) or (k141_30_283 and k141_30_284 and k141_30_285) or (k141_30_282 and k141_30_283 and k141_30_284 and k141_30_285)
   Rhea 24440, 24441; MetaNetX MNXR102870

18. Salmochelin S4 Fe III transport via ABC system periplasm (SALCHS4FEabcpp)
   ATP [cytosol] + H2O [cytosol] + Salmochelin-S4-Fe-III [periplasm] → ADP [cytosol] + H+ [cytosol] + Phosphate [cytosol] + Salmochelin-S4-Fe-III [cytosol]
   MetaNetX MNXR104256

19. Salmochelin S4 Fe III reduction Fe III unloading (SALCHS4FER1)
   FADH2 + 2 Salmochelin-S4-Fe-III → FAD + 2 Fe2+ + 4 H+ + 2 Salmochelin-S4  (cytosol)
   MetaNetX MNXR104253

20. Salmochelin S4 transport secretion periplasm (SALCHS4tex)
   H+ [periplasm] + Salmochelin-S4 [periplasm] → H+ [cytosol] + Salmochelin-S4 [extracellular space]
   MetaNetX MNXR104261

21. Selenite transport via diffusion, cytosol (SELTt)
   Selenite [extracellular space] ⇌ Selenite [cytosol]
   Rhea 34891, 34892; MetaNetX MNXR104325

22. Selenatenate transport via ABC system (periplasm) (SELabcpp)
   ATP [cytosol] + H2O [cytosol] + Selenate [periplasm] → ADP [cytosol] + H+ [cytosol] + Phosphate [cytosol] + Selenate [cytosol]
   Genes: k141_26_42 or k141_30_473 or (k141_26_42 and k141_7_41)

23. SELt
   Selenate [extracellular space] ⇌ Selenate [cytosol]

24. Selenate transport via proton symport (periplasm) (SELtpp)
   2 H+ [periplasm] + Selenate [periplasm] → 2 H+ [cytosol] + Selenate [cytosol]
   Genes: k141_30_473
   MetaNetX MNXR104328

25. Selenite ABC transporter (periplasm) (SLNTabcpp)
   ATP [cytosol] + H2O [cytosol] + Selenite [periplasm] → ADP [cytosol] + H+ [cytosol] + Phosphate [cytosol] + Selenite [cytosol]
   Genes: k141_30_473

26. Selenite transport via proton symport (periplasm) (SLNTtpp)
   H+ [periplasm] + Selenite [periplasm] → H+ [cytosol] + Selenite [cytosol]
   Genes: k141_30_473
   MetaNetX MNXR104445

27. Sulfate transport via ABC system (periplasm) (SULabcpp), EC 3.6.3.25
   ATP [cytosol] + H2O [cytosol] + Sulfate [periplasm] → ADP [cytosol] + H+ [cytosol] + Phosphate [cytosol] + Sulfate [cytosol]
   Genes: k141_13_52 or k141_30_417 or k141_30_473 or k141_30_516 or k141_30_610 or k141_30_693 or k141_30_736 or (k141_26_42 and k141_7_41)
   Rhea 10192, 10193; MetaNetX MNXR104655

28. Thiosulfate transport via ABC system (periplasm) (TSULabcpp), EC 3.6.3.25
   ATP [cytosol] + H2O [cytosol] + Thiosulfate [periplasm] → ADP [cytosol] + H+ [cytosol] + Phosphate [cytosol] + Thiosulfate [cytosol]
   Genes: k141_30_417 or k141_30_473 or k141_30_610 or k141_30_693 or k141_30_736 or (k141_26_42 and k141_7_41)
   Rhea 29871, 29872; MetaNetX MNXR104964

29. Cadmium (Cd+2) ABC transporter (periplasm) (CD2abcpp), EC 3.6.3.3, 3.6.3.46
   ATP [cytosol] + Cadmium [cytosol] + H2O [cytosol] → ADP [cytosol] + Cadmium [periplasm] + H+ [cytosol] + Phosphate [cytosol]
   Genes: k141_30_64 or k141_5_59
   Rhea 12132, 12133; MetaNetX MNXR96495

30. Cadmium (+2) transport in via permease (no H+) (CD2tpp)
   Cadmium [periplasm] → Cadmium [cytosol]
   Rhea 28707, 28708; MetaNetX MNXR96499

31. Cadmium (Cd+2) transport out via proton antiport (periplasm) (CD2t3pp)
   Cadmium [cytosol] + H+ [periplasm] → Cadmium [periplasm] + H+ [cytosol]
   Genes: k141_26_35
   Rhea 28739, 28740; MetaNetX MNXR96497

32. Chloride transport out via proton antiport (2:1) (periplasm) (CLt3_2pp)
   2 Chloride [cytosol] + H+ [periplasm] → 2 Chloride [periplasm] + H+ [cytosol]
   Genes: k141_13_28 or k141_30_75
   Rhea 29567, 29568; MetaNetX MNXR96796

33. Chloride ion transport in via diffusion (periplasm) (CLtipp)
   Chloride [periplasm] → Chloride [cytosol]
   Genes: k141_30_75

34. Cobalt (Co+2) ABC transporter (periplasm) (COBALT2abcpp)
   ATP [cytosol] + Co2+ [cytosol] + H2O [cytosol] → ADP [cytosol] + Co2+ [periplasm] + H+ [cytosol] + Phosphate [cytosol]
   Genes: k141_30_64 or k141_5_59 or (k141_12_188 and k141_30_214)
   Rhea 32779, 32780; MetaNetX MNXR96819

35. Cobalt II transport via ABC system periplasm I (Cobalt2abcppI)
   ATP [cytosol] + Co2+ [periplasm] + H2O [cytosol] → ADP [cytosol] + Co2+ [cytosol] + H+ [cytosol] + Phosphate [cytosol]
   Genes: k141_30_607 or (k141_12_188 and k141_30_214)
   Rhea 32779, 32780; MetaNetX MNXR96862

36. Cobalt (Co+2) transport out via proton antiport (periplasm) (COBALT2t3pp)
   Co2+ [cytosol] + H+ [periplasm] → Co2+ [periplasm] + H+ [cytosol]
   Genes: k141_26_35
   MetaNetX MNXR96820

37. Potassium transport in via proton symport (periplasm) (Kt2pp)
   H+ [periplasm] + Potassium [periplasm] → H+ [cytosol] + Potassium [cytosol]
   Genes: k141_12_193 or k141_7_6
   Rhea 28490, 28491; MetaNetX MNXR100951

38. Potassium transport out via proton antiport (periplasm) (Kt3pp)
   H+ [periplasm] + Potassium [cytosol] → H+ [cytosol] + Potassium [periplasm]
   Genes: k141_30_120
   Rhea 29467, 29468; MetaNetX MNXR100939

39. Manganese (Mn+2) transport out via proton antiport (periplasm) (MN2t3pp)
   H+ [periplasm] + Manganese [cytosol] → H+ [cytosol] + Manganese [periplasm]
   Genes: k141_26_35
   MetaNetX MNXR101669

40. Manganese Mn2 transport via ABC system periplasm (MNabc_1), EC 3.6.3.35
   ATP [cytosol] + H2O [cytosol] + Manganese [periplasm] → ADP [cytosol] + H+ [cytosol] + Manganese [cytosol] + Phosphate [cytosol]
   Genes: k141_30_214 or k141_30_693 or (k141_30_692 and k141_30_693)
   Rhea 17365, 17366; MetaNetX MNXR101680

41. Nickle (Ni+2) ABC transporter (periplasm) (NI2abcpp), EC 3.6.3.24
   ATP [cytosol] + H2O [cytosol] + Nickel [cytosol] → ADP [cytosol] + H+ [cytosol] + Nickel [periplasm] + Phosphate [cytosol]
   Genes: k141_30_492 or k141_30_64 or k141_5_59
   Rhea 15557, 15558; MetaNetX MNXR101955

42. Nickel transport via ABC system (uptake, periplasm) (NI2uabcpp), EC 3.6.3.24
   ATP [cytosol] + H2O [cytosol] + Nickel [periplasm] → ADP [cytosol] + H+ [cytosol] + Nickel [cytosol] + Phosphate [cytosol]
   Genes: k141_12_188 or k141_21_20 or k141_21_29 or k141_30_489 or (k141_12_188 and k141_30_214) or (k141_21_22 and k141_26_13) or (k141_21_21 and k141_21_22 and k141_30_719) or (k141_21_22 and k141_30_489 and k141_30_719) or (k141_21_22 and k141_30_488 and k141_30_489 and k141_30_492)
   Rhea 15557, 15558; MetaNetX MNXR101959

43. Nickle (Ni+2) transport out via proton antiport (periplasm) (NI2t3pp)
   H+ [periplasm] + Nickel [cytosol] → H+ [cytosol] + Nickel [periplasm]
   Genes: k141_26_35
   MetaNetX MNXR101956

44. Zinc (Zn+2) ABC transporter, efflux (periplasm) (ZN2abcpp), EC 3.6.3.5
   ATP [cytosol] + H2O [cytosol] + Zinc [cytosol] → ADP [cytosol] + H+ [cytosol] + Phosphate [cytosol] + Zinc [periplasm]
   Genes: k141_30_64 or k141_5_59
   Rhea 20621, 20622; MetaNetX MNXR105277

45. Zinc (Zn+2) transport via ABC system (periplasm) (ZNabcpp), EC 3.6.3.5
   ATP [cytosol] + H2O [cytosol] + Zinc [periplasm] → ADP [cytosol] + H+ [cytosol] + Phosphate [cytosol] + Zinc [cytosol]
   Genes: k141_30_693 or k141_30_779
   Rhea 29795, 29796; MetaNetX MNXR105281

46. Zinc (Zn+2) transport out via proton antiport (periplasm) (ZN2t3pp)
   H+ [periplasm] + Zinc [cytosol] → H+ [cytosol] + Zinc [periplasm]
   Genes: k141_26_35
   Rhea 28839, 28840; MetaNetX MNXR105278

Genes: k141_30_64, k141_5_59, k141_26_35, k141_13_28, k141_30_75, k141_12_188, k141_30_214, k141_30_607, k141_30_623, k141_30_692, k141_30_693, k141_33_155, k141_12_182, k141_30_646, k141_26_42, k141_30_417, k141_12_193, k141_7_6, k141_30_120, k141_13_13, k141_21_29, k141_30_597, k141_30_121, k141_30_492, k141_21_20, k141_30_489, k141_21_22, k141_26_13, k141_21_21, k141_30_719, k141_30_488, k141_30_283, k141_30_285, k141_30_284, k141_30_282, k141_30_473, k141_7_41, k141_13_52, k141_30_516, k141_30_610, k141_30_736, k141_30_779